One subsystem of KBase model GCF_000023145.1, a genome-scale metabolic model of Corynebacterium kroppenstedtii DSM 44385: 6 reactions and 4 genes.
The model file names no subsystems; reactions are grouped by the subsystem or pathway that their identifiers have in BiGG, VMH, KEGG or MetaCyc, so a group may be only a fragment of its pathway.

1. ATP:4-amino-5-hydroxymethyl-2-methylpyrimidine 5-phosphotransferase, EC 2.7.1.49
   ATP + Toxopyrimidine <-> ADP + H+ + 4-Amino-5-phosphomethyl-2-methylpyrimidine  (cytosol)
   Genes: CKROP_RS10840

2. ATP:4-amino-2-methyl-5-phosphomethylpyrimidine phosphotransferase, EC 2.7.4.7
   ATP + H+ + 4-Amino-5-phosphomethyl-2-methylpyrimidine <-> ADP + 4-Amino-2-methyl-5-diphosphomethylpyrimidine  (cytosol)
   Genes: CKROP_RS10840

3. 2-methyl-4-amino-5-hydroxymethylpyrimidine-diphosphate:4-methyl-5-(2-phosphoethyl)-thiazole 2-methyl-4-aminopyridine-5-methenyltransferase, EC 2.5.1.3
   4-Methyl-5--2-phosphoethyl-thiazole + 4-Amino-2-methyl-5-diphosphomethylpyrimidine <-> PPi + Thiamine phosphate  (cytosol)
   Genes: CKROP_RS08440

4. ATP:thiamin-phosphate phosphotransferase, EC 2.7.4.16
   ATP + H+ + Thiamine phosphate <-> ADP + TPP  (cytosol)
   Genes: CKROP_RS05945

5. glycine oxidase, EC 1.4.3.19
   Glycine -> 3 H+ + Iminoglycine  (cytosol)
   Genes: thiO

6. 1-Deoxy-D-xylulose-5-phosphate pyruvate-lyase (carboxylating), EC 2.2.1.7
   Pyruvate + H+ + Glyceraldehyde3-phosphate -> CO2 + 1-deoxy-D-xylulose5-phosphate  (cytosol)

Genes: CKROP_RS08440, CKROP_RS10840, thiO, CKROP_RS05945

Subsystem: Thiamine metabolism